One subsystem of AGORA2 Cutibacterium acnes HL082PA1, a genome-scale metabolic model of Cutibacterium acnes HL082PA1, version 2.01: 16 reactions and 15 genes.

- 2-Deoxy-5-hydroxymethylcytidine-5-diphosphate + ATP <-> 2-Deoxy-5-hydroxymethylcytidine-5-triphosphate + ADP in the cytosol. ATP:2-deoxy-5-hydroxymethylcytidine-5-diphosphate phosphotransferase, encoded by WP_002515614.1.
- dCMP + H2O + H+ -> dUMP + Ammonium in the cytosol. dCMP deaminase irreversible, encoded by HMPREF9618_RS04175.
- dUMP + H2O -> Deoxyuridine + phosphate in the cytosol. 5-Nucleotidase (dUMP) (EC 3.1.3.5, 3.1.3.89), encoded by HMPREF9618_RS10730 or HMPREF9618_RS10725.
- dCTP + 2 H2O -> dUMP + Ammonium + Diphosphate in the cytosol. dCTP aminohydrolase (dUMP-forming), encoded by WP_002514731.1 or HMPREF9618_RS05450.
- (S)-dihydroorotate + NAD+ -> H+ + NADH + Orotate in the cytosol. NAD dependent dihydoorotic acid dehydrogenase, encoded by 765120.3.1994_10.peg.
- dUTP + H2O -> dUMP + H+ + Diphosphate in the cytosol. DUTP Diphosphatase (EC 3.6.1.-, 3.6.1.23, 3.6.1.9), encoded by (HMPREF9618_RS02345 or WP_002517815.1) or (WP_002516473.1 or HMPREF9618_RS06920).
- dCMP + H2O -> Deoxycytidine + phosphate in the cytosol. 5-Nucleotidase (dCMP) (EC 3.1.3.5, 3.1.3.89), encoded by HMPREF9618_RS10725 or HMPREF9618_RS10730.
- Deoxycytidine + H2O + H+ -> Deoxyuridine + Ammonium in the cytosol. Deoxycytidine Deaminase (EC 3.5.4.5), encoded by WP_002514731.1 or HMPREF9618_RS05450.
- CMP + H2O -> Cytidine + phosphate in the cytosol. 5-Nucleotidase (CMP) (EC 3.1.3.5, 3.1.3.91), encoded by HMPREF9618_RS10730 or HMPREF9618_RS10725.
- Cytidine + H2O + H+ -> Ammonium + Uridine in the cytosol. Cytidine Deaminase (EC 3.5.4.5), encoded by HMPREF9618_RS05450 or WP_002514731.1.
- dTMP + H2O -> phosphate + Thymidine in the cytosol. 5-Nucleotidase (dTMP) (EC 3.1.3.35, 3.1.3.5, 3.1.3.89), encoded by HMPREF9618_RS10725 or HMPREF9618_RS10730.
- phosphate + Thymidine <-> 2-Deoxy-D-ribose 1-phosphate + Thymine in the cytosol. Thymidine Phosphorylase (EC 2.4.2.2, 2.4.2.4), encoded by WP_002516498.1 or HMPREF9618_RS03840.
- H+ + NADH + Thymine -> 5,6-dihydrothymine + NAD+ in the cytosol. 5, 6-Dihydrothymine:NAD+ Oxidoreductase (EC 1.3.1.1), encoded by WP_011183816.1.
- H2O + P1,P4-Bis(5-uridyl) tetraphosphate; UppppU <-> 2 H+ + UMP + UTP in the cytosol. P1,P4-Bis(5-nucleosyl)-tetraphosphate nucleotidohydrolase (EC 3.6.1.17), encoded by HMPREF9618_RS03880.
- H2O + UMP -> phosphate + Uridine in the cytosol. 5-Nucleotidase (UMP) (EC 3.1.3.5), encoded by HMPREF9618_RS10725 or HMPREF9618_RS10730.
- 5,6-dihydrouracil + NAD+ -> H+ + NADH + uracil in the cytosol. 5, 6-Dihydrouracil:NAD+ Oxidoreductase (EC 1.3.1.1), encoded by WP_011183816.1.

Genes: WP_002515614.1, HMPREF9618_RS05450, WP_002514731.1, HMPREF9618_RS04175, 765120.3.1994_10.peg, HMPREF9618_RS02345, WP_002517815.1, WP_002516473.1, HMPREF9618_RS06920, HMPREF9618_RS10730, HMPREF9618_RS10725, WP_002516498.1, HMPREF9618_RS03840, HMPREF9618_RS03880, WP_011183816.1

Subsystem: Pyrimidine catabolism